One subsystem of AGORA 1.03 Citrobacter amalonaticus Y19, a genome-scale metabolic model of Citrobacter amalonaticus Y19: 232 reactions and 29 genes (part 2 of 2).

112. glycerol-3-phosphate dehydrogenase (ubiquinone-8)
   Glycerol 3-phosphate + Ubiquinone-8 -> Dihydroxyacetone phosphate + Ubiquinol-8  (cytosol)
   Genes: g.240294.CDS.187 or (g.240294.CDS.2143 and g.240294.CDS.2396)

113. glycerol-3-phosphate dehydrogenase (menaquinone-8)
   Glycerol 3-phosphate + Menaquinone 8 -> Dihydroxyacetone phosphate + Menaquinol 8  (cytosol)
   Genes: g.240294.CDS.187 or (g.240294.CDS.2396 and g.240294.CDS.2143)

114. glycerol-3-phosphate dehydrogenase (demethylmenaquinone-8), EC 1.1.99.5
   2-Demethylmenaquinone 8 + Glycerol 3-phosphate -> 2-Demethylmenaquinol 8 + Dihydroxyacetone phosphate  (cytosol)
   Genes: g.240294.CDS.187 or (g.240294.CDS.2143 and g.240294.CDS.2396)

115. glycerol 3 phosphate dehydrogenase FAD irreversible
   FAD + Glycerol 3-phosphate -> Dihydroxyacetone phosphate + FADH2  (cytosol)
   Genes: g.240294.CDS.2396 or g.240294.CDS.187 or g.240294.CDS.2143

116. Phosphatidylglycerol synthase (n-C12:0), EC 2.7.8.5
   CDP-1,2-didodecanoylglycerol + Glycerol 3-phosphate -> CMP + H+ + Phosphatidylglycerophosphate (didodecanoyl, n-C12:0)  (cytosol)
   Genes: g.240294.CDS.3038

117. phosphatidylglycerol phosphate phosphatase (n-C14:0), EC 3.1.3.27
   H2O + Phosphatidylglycerophosphate (didodecanoyl, n-C12:0) -> Phosphatidylglycerol (didodecanoyl, n-C12:0) + phosphate  (cytosol)
   Genes: g.240294.CDS.3052 or g.240294.CDS.3928

118. Phospholipase A1 (phosphatidylglycerol, n-C12:0)
   H2O + Phosphatidylglycerol (didodecanoyl, n-C12:0) -> 2-Acyl-sn-glycero-3-phosphoglycerol (n-C12:0) + laurate + H+  (cytosol)
   Genes: g.240294.CDS.3884

119. Lysophospholipase L2 (2-acylglycerophosphoglycerol, n-C12:0)
   2-Acyl-sn-glycero-3-phosphoglycerol (n-C12:0) + H2O -> laurate + Glycerophosphoglycerol + H+  (cytosol)
   Genes: g.240294.CDS.3015

120. Glycerophosphodiester phosphodiesterase (Glycerophosphoglycerol), EC 3.1.4.46
   Glycerophosphoglycerol + H2O -> Glycerol 3-phosphate + Glycerol + H+  (cytosol)
   Genes: g.240294.CDS.764 or g.240294.CDS.2930

121. Phosphatidylglycerol synthase (n-C14:0)
   CDP-1,2-ditetradecanoylglycerol + Glycerol 3-phosphate -> CMP + H+ + Phosphatidylglycerophosphate (ditetradecanoyl, n-C14:0)  (cytosol)
   Genes: g.240294.CDS.3038

122. phosphatidylglycerol phosphate phosphatase (n-C14:0)
   H2O + Phosphatidylglycerophosphate (ditetradecanoyl, n-C14:0) -> Phosphatidylglycerol (ditetradecanoyl, n-C14:0) + phosphate  (cytosol)
   Genes: g.240294.CDS.3052 or g.240294.CDS.3928

123. Phospholipase A1 (phosphatidylglycerol, n-C14:0)
   H2O + Phosphatidylglycerol (ditetradecanoyl, n-C14:0) -> 2-Acyl-sn-glycero-3-phosphoglycerol (n-C14:0) + H+ + tetradecanoate (n-C14:0)  (cytosol)
   Genes: g.240294.CDS.3884

124. Lysophospholipase L2 (2-acylglycerophosphoglycerol, n-C14:0)
   2-Acyl-sn-glycero-3-phosphoglycerol (n-C14:0) + H2O -> Glycerophosphoglycerol + H+ + tetradecanoate (n-C14:0)  (cytosol)
   Genes: g.240294.CDS.3015

125. Phospholipase A2 (phosphatidylglycerol, n-C14:0)
   H2O + Phosphatidylglycerol (ditetradecanoyl, n-C14:0) -> 1-Acyl-sn-glycero-3-phosphoglycerol (n-C14:0) + H+ + tetradecanoate (n-C14:0)  (cytosol)
   Genes: g.240294.CDS.3884

126. Lysophospholipase L1 (2-acylglycerophosphoglycerol, n-C14:0)
   1-Acyl-sn-glycero-3-phosphoglycerol (n-C14:0) + H2O -> Glycerophosphoglycerol + H+ + tetradecanoate (n-C14:0)  (cytosol)
   Genes: g.240294.CDS.3015

127. Phosphatidylglycerol synthase (n-C14:1)
   CDP-1,2-ditetradec-7-enoylglycerol + Glycerol 3-phosphate -> CMP + H+ + Phosphatidylglycerophosphate (ditetradec-7-enoyl, n-C14:1)  (cytosol)
   Genes: g.240294.CDS.3038

128. phosphatidylglycerol phosphate phosphatase (n-C14:1)
   H2O + Phosphatidylglycerophosphate (ditetradec-7-enoyl, n-C14:1) -> Phosphatidylglycerol (ditetradec-7-enoyl, n-C14:1) + phosphate  (cytosol)
   Genes: g.240294.CDS.3052 or g.240294.CDS.3928

129. Phospholipase A1 (phosphatidylglycerol, n-C14:1)
   H2O + Phosphatidylglycerol (ditetradec-7-enoyl, n-C14:1) -> 2-Acyl-sn-glycero-3-phosphoglycerol (n-C14:1) + H+ + tetradecenoate (n-C14:1)  (cytosol)
   Genes: g.240294.CDS.3884

130. Lysophospholipase L2 (2-acylglycerophosphoglycerol, n-C14:1)
   2-Acyl-sn-glycero-3-phosphoglycerol (n-C14:1) + H2O -> Glycerophosphoglycerol + H+ + tetradecenoate (n-C14:1)  (cytosol)
   Genes: g.240294.CDS.3015

131. Phospholipase A2 (phosphatidylglycerol, n-C14:1)
   H2O + Phosphatidylglycerol (ditetradec-7-enoyl, n-C14:1) -> 1-Acyl-sn-glycero-3-phosphoglycerol (n-C14:1) + H+ + tetradecenoate (n-C14:1)  (cytosol)
   Genes: g.240294.CDS.3884

132. Lysophospholipase L1 (2-acylglycerophosphoglycerol, n-C14:1)
   1-Acyl-sn-glycero-3-phosphoglycerol (n-C14:1) + H2O -> Glycerophosphoglycerol + H+ + tetradecenoate (n-C14:1)  (cytosol)
   Genes: g.240294.CDS.3015

133. Phosphatidylglycerol synthase (n-C16:0), EC 2.7.8.5
   CDP-1,2-dihexadecanoylglycerol + Glycerol 3-phosphate -> CMP + H+ + Phosphatidylglycerophosphate (dihexadecanoyl, n-C16:0)  (cytosol)
   Genes: g.240294.CDS.3038

134. phosphatidylglycerol phosphate phosphatase (n-C16:0), EC 3.1.3.27
   H2O + Phosphatidylglycerophosphate (dihexadecanoyl, n-C16:0) -> Phosphatidylglycerol (dihexadecanoyl, n-C16:0) + phosphate  (cytosol)
   Genes: g.240294.CDS.3052 or g.240294.CDS.3928

135. Phospholipase A1 (phosphatidylglycerol, n-C16:0)
   H2O + Phosphatidylglycerol (dihexadecanoyl, n-C16:0) -> 2-Acyl-sn-glycero-3-phosphoglycerol (n-C16:0) + H+ + Hexadecanoate (n-C16:0)  (cytosol)
   Genes: g.240294.CDS.3884

136. Lysophospholipase L2 (2-acylglycerophosphoglycerol, n-C16:0)
   2-Acyl-sn-glycero-3-phosphoglycerol (n-C16:0) + H2O -> Glycerophosphoglycerol + H+ + Hexadecanoate (n-C16:0)  (cytosol)
   Genes: g.240294.CDS.3015

137. Phospholipase A2 (phosphatidylglycerol, n-C16:0)
   H2O + Phosphatidylglycerol (dihexadecanoyl, n-C16:0) -> 1-Acyl-sn-glycero-3-phosphoglycerol (n-C16:0) + H+ + Hexadecanoate (n-C16:0)  (cytosol)
   Genes: g.240294.CDS.3884

138. Lysophospholipase L1 (2-acylglycerophosphoglycerol, n-C16:0)
   1-Acyl-sn-glycero-3-phosphoglycerol (n-C16:0) + H2O -> Glycerophosphoglycerol + H+ + Hexadecanoate (n-C16:0)  (cytosol)
   Genes: g.240294.CDS.3015

139. Phosphatidylglycerol synthase (n-C16:1), EC 2.7.8.5
   CDP-1,2-dihexadec-9-enoylglycerol + Glycerol 3-phosphate -> CMP + H+ + Phosphatidylglycerophosphate (dihexadec-9-enoyl, n-C16:1)  (cytosol)
   Genes: g.240294.CDS.3038

140. phosphatidylglycerol phosphate phosphatase (n-C16:1), EC 3.1.3.27
   H2O + Phosphatidylglycerophosphate (dihexadec-9-enoyl, n-C16:1) -> Phosphatidylglycerol (dihexadec-9-enoyl, n-C16:1) + phosphate  (cytosol)
   Genes: g.240294.CDS.3052 or g.240294.CDS.3928

141. Phospholipase A1 (phosphatidylglycerol, n-C16:1)
   H2O + Phosphatidylglycerol (dihexadec-9-enoyl, n-C16:1) -> 2-Acyl-sn-glycero-3-phosphoglycerol (n-C16:1) + H+ + Hexadecenoate (n-C16:1)  (cytosol)
   Genes: g.240294.CDS.3884

142. Lysophospholipase L2 (2-acylglycerophosphoglycerol, n-C16:1)
   2-Acyl-sn-glycero-3-phosphoglycerol (n-C16:1) + H2O -> Glycerophosphoglycerol + H+ + Hexadecenoate (n-C16:1)  (cytosol)
   Genes: g.240294.CDS.3015

143. Phospholipase A2 (phosphatidylglycerol, n-C16:1)
   H2O + Phosphatidylglycerol (dihexadec-9-enoyl, n-C16:1) -> 1-Acyl-sn-glycero-3-phosphoglycerol (n-C16:1) + H+ + Hexadecenoate (n-C16:1)  (cytosol)
   Genes: g.240294.CDS.3884

144. Lysophospholipase L1 (2-acylglycerophosphoglycerol, n-C16:1)
   1-Acyl-sn-glycero-3-phosphoglycerol (n-C16:1) + H2O -> Glycerophosphoglycerol + H+ + Hexadecenoate (n-C16:1)  (cytosol)
   Genes: g.240294.CDS.3015

145. Phosphatidylglycerol synthase (n-C18:0), EC 2.7.8.5
   CDP-1,2-dioctadecanoylglycerol + Glycerol 3-phosphate -> CMP + H+ + Phosphatidylglycerophosphate (dioctadecanoyl, n-C18:0)  (cytosol)
   Genes: g.240294.CDS.3038

146. phosphatidylglycerol phosphate phosphatase (n-C18:0), EC 3.1.3.27
   H2O + Phosphatidylglycerophosphate (dioctadecanoyl, n-C18:0) -> Phosphatidylglycerol (dioctadecanoyl, n-C18:0) + phosphate  (cytosol)
   Genes: g.240294.CDS.3052 or g.240294.CDS.3928

147. Phospholipase A1 (phosphatidylglycerol, n-C18:0)
   H2O + Phosphatidylglycerol (dioctadecanoyl, n-C18:0) -> 2-Acyl-sn-glycero-3-phosphoglycerol (n-C18:0) + H+ + octadecanoate (n-C18:0)  (cytosol)
   Genes: g.240294.CDS.3884

148. Lysophospholipase L2 (2-acylglycerophosphoglycerol, n-C18:0)
   2-Acyl-sn-glycero-3-phosphoglycerol (n-C18:0) + H2O -> Glycerophosphoglycerol + H+ + octadecanoate (n-C18:0)  (cytosol)
   Genes: g.240294.CDS.3015

149. Phospholipase A1 (phosphatidylethanolamine, n-C18:0), reversed
   2-Acyl-sn-glycero-3-phosphoethanolamine (n-C18:0) + H+ + octadecanoate (n-C18:0) -> H2O + phosphatidylethanolamine (dioctadecanoyl, n-C18:0)  (cytosol)
   Genes: g.240294.CDS.3884

150. Phospholipase A2 (phosphatidylethanolamine, n-C18:0)
   H2O + phosphatidylethanolamine (dioctadecanoyl, n-C18:0) -> 1-Acyl-sn-glycero-3-phosphoethanolamine (n-C18:0) + H+ + octadecanoate (n-C18:0)  (cytosol)
   Genes: g.240294.CDS.3884

151. Lysophospholipase L1 (2-acylglycerophosphoethanolamine, n-C18:0)
   1-Acyl-sn-glycero-3-phosphoethanolamine (n-C18:0) + H2O -> sn-Glycero-3-phosphoethanolamine + H+ + octadecanoate (n-C18:0)  (cytosol)
   Genes: g.240294.CDS.3015

152. Glycerophosphodiester phosphodiesterase (Glycerophosphoethanolamine), EC 3.1.4.2, 3.1.4.46
   sn-Glycero-3-phosphoethanolamine + H2O -> Ethanolamine + Glycerol 3-phosphate + H+  (cytosol)
   Genes: g.240294.CDS.764 or g.240294.CDS.2930

153. Phosphatidylglycerol synthase (n-C18:1), EC 2.7.8.5
   CDP-1,2-dioctadec-11-enoylglycerol + Glycerol 3-phosphate -> CMP + H+ + Phosphatidylglycerophosphate (dioctadec-11-enoyl, n-C18:1)  (cytosol)
   Genes: g.240294.CDS.3038

154. phosphatidylglycerol phosphate phosphatase (n-C18:1), EC 3.1.3.27
   H2O + Phosphatidylglycerophosphate (dioctadec-11-enoyl, n-C18:1) -> Phosphatidylglycerol (dioctadec-11-enoyl, n-C18:1) + phosphate  (cytosol)
   Genes: g.240294.CDS.3052 or g.240294.CDS.3928

155. Phospholipase A1 (phosphatidylglycerol, n-C18:1)
   H2O + Phosphatidylglycerol (dioctadec-11-enoyl, n-C18:1) -> 2-Acyl-sn-glycero-3-phosphoglycerol (n-C18:1) + H+ + octadecenoate (n-C18:1)  (cytosol)
   Genes: g.240294.CDS.3884

156. Lysophospholipase L2 (2-acylglycerophosphoglycerol, n-C18:1)
   2-Acyl-sn-glycero-3-phosphoglycerol (n-C18:1) + H2O -> Glycerophosphoglycerol + H+ + octadecenoate (n-C18:1)  (cytosol)
   Genes: g.240294.CDS.3015

157. Phospholipase A2 (phosphatidylglycerol, n-C18:1)
   H2O + Phosphatidylglycerol (dioctadec-11-enoyl, n-C18:1) -> 1-Acyl-sn-glycero-3-phosphoglycerol (n-C18:1) + H+ + octadecenoate (n-C18:1)  (cytosol)
   Genes: g.240294.CDS.3884

158. Lysophospholipase L1 (2-acylglycerophosphoglycerol, n-C18:1)
   1-Acyl-sn-glycero-3-phosphoglycerol (n-C18:1) + H2O -> Glycerophosphoglycerol + H+ + octadecenoate (n-C18:1)  (cytosol)
   Genes: g.240294.CDS.3015

159. Phospholipase A2 (phosphatidylglycerol, n-C18:0)
   H2O + Phosphatidylglycerol (dioctadecanoyl, n-C18:0) -> 1-Acyl-sn-glycero-3-phosphoglycerol (n-C18:0) + H+ + octadecanoate (n-C18:0)  (cytosol)
   Genes: g.240294.CDS.3884

160. Lysophospholipase L1 (2-acylglycerophosphoglycerol, n-C18:0)
   1-Acyl-sn-glycero-3-phosphoglycerol (n-C18:0) + H2O -> Glycerophosphoglycerol + H+ + octadecanoate (n-C18:0)  (cytosol)
   Genes: g.240294.CDS.3015

161. Phospholipase A2 (phosphatidylglycerol, n-C12:0)
   H2O + Phosphatidylglycerol (didodecanoyl, n-C12:0) -> 1-Acyl-sn-glycero-3-phosphoglycerol (n-C12:0) + laurate + H+  (cytosol)
   Genes: g.240294.CDS.3884

162. Lysophospholipase L1 (2-acylglycerophosphoglycerol, n-C12:0)
   1-Acyl-sn-glycero-3-phosphoglycerol (n-C12:0) + H2O -> laurate + Glycerophosphoglycerol + H+  (cytosol)
   Genes: g.240294.CDS.3015

163. anteisopentadecanoyl-CDPdiacylglycerol-serine O-phosphatidyltransferase
   CDP-1,2-dianteisopentadecanoylglycerol (12-methyl-tetradecanoyl, anteiso-C15) + L-serine -> CMP + H+ + Phosphatidylserine (12-methyl-tetradecanoyl, anteiso-C15)  (cytosol)
   Genes: g.240294.CDS.4793

164. anteisopentadecanoyl-phosphatidylserine decarboxylase
   H+ + Phosphatidylserine (12-methyl-tetradecanoyl, anteiso-C15) -> CO2 + Phosphatidylethanolamine (12-methyl-tetradecanoyl, anteiso-C15)  (cytosol)
   Genes: g.240294.CDS.4540

165. Phospholipase A2 (phosphatidate, n-C18:1)
   H2O + 1,2-dioctadec-11-enoyl-sn-glycerol 3-phosphate -> 1-octadec-11-enoyl-sn-glycerol 3-phosphate + H+ + octadecenoate (n-C18:1)  (cytosol)
   Genes: g.240294.CDS.3884

166. Lysophospholipase L1 (2-acylglycerophosphotidate, n-C18:1)
   1-octadec-11-enoyl-sn-glycerol 3-phosphate + H2O -> Glycerol 3-phosphate + H+ + octadecenoate (n-C18:1)  (cytosol)
   Genes: g.240294.CDS.3015

167. Phosphatidylserine syntase (n-C18:1), EC 2.7.8.8
   CDP-1,2-dioctadec-11-enoylglycerol + L-serine -> CMP + H+ + phosphatidylserine (dioctadec-11-enoyl, n-C18:1)  (cytosol)
   Genes: g.240294.CDS.4793

168. Phosphatidylserine decarboxylase (n-C18:1), EC 4.1.1.65
   H+ + phosphatidylserine (dioctadec-11-enoyl, n-C18:1) -> CO2 + phosphatidylethanolamine (dioctadec-11-enoyl, n-C18:1)  (cytosol)
   Genes: g.240294.CDS.4540

169. Phospholipase A1 (phosphatidylethanolamine, n-C18:1)
   H2O + phosphatidylethanolamine (dioctadec-11-enoyl, n-C18:1) -> 2-Acyl-sn-glycero-3-phosphoethanolamine (n-C18:1) + H+ + octadecenoate (n-C18:1)  (cytosol)
   Genes: g.240294.CDS.3884

170. Lysophospholipase L2 (2-acylglycerophosphoethanolamine, n-C18:1)
   2-Acyl-sn-glycero-3-phosphoethanolamine (n-C18:1) + H2O -> sn-Glycero-3-phosphoethanolamine + H+ + octadecenoate (n-C18:1)  (cytosol)
   Genes: g.240294.CDS.3015

171. Phospholipase A2 (phosphatidylethanolamine, n-C18:1)
   H2O + phosphatidylethanolamine (dioctadec-11-enoyl, n-C18:1) -> 1-Acyl-sn-glycero-3-phosphoethanolamine (n-C18:1) + H+ + octadecenoate (n-C18:1)  (cytosol)
   Genes: g.240294.CDS.3884

172. Lysophospholipase L1 (2-acylglycerophosphoethanolamine, n-C18:1)
   1-Acyl-sn-glycero-3-phosphoethanolamine (n-C18:1) + H2O -> sn-Glycero-3-phosphoethanolamine + H+ + octadecenoate (n-C18:1)  (cytosol)
   Genes: g.240294.CDS.3015

173. Phospholipase A2 (phosphatidate, n-C18:0)
   H2O + 1,2-dioctadecanoyl-sn-glycerol 3-phosphate -> 1-octadecanoyl-sn-glycerol 3-phosphate + H+ + octadecanoate (n-C18:0)  (cytosol)
   Genes: g.240294.CDS.3884

174. 1-octadecanoyl-sn-glycerol 3-phosphate O-acyltransferase (n-C18:0), EC 2.3.1.51
   1-octadecanoyl-sn-glycerol 3-phosphate + Octadecanoyl-ACP (n-C18:0ACP) -> acyl carrier protein + 1,2-dioctadecanoyl-sn-glycerol 3-phosphate  (cytosol)
   Genes: g.240294.CDS.1429 or g.240294.CDS.2590

175. Lysophospholipase L1 (2-acylglycerophosphotidate, n-C18:0)
   1-octadecanoyl-sn-glycerol 3-phosphate + H2O -> Glycerol 3-phosphate + H+ + octadecanoate (n-C18:0)  (cytosol)
   Genes: g.240294.CDS.3015

176. Phosphatidylserine syntase (n-C18:0), EC 2.7.8.8
   CDP-1,2-dioctadecanoylglycerol + L-serine -> CMP + H+ + phosphatidylserine (dioctadecanoyl, n-C18:0)  (cytosol)
   Genes: g.240294.CDS.4793

177. Phosphatidylserine decarboxylase (n-C18:0), EC 4.1.1.65
   H+ + phosphatidylserine (dioctadecanoyl, n-C18:0) -> CO2 + phosphatidylethanolamine (dioctadecanoyl, n-C18:0)  (cytosol)
   Genes: g.240294.CDS.4540

178. Phospholipase A2 (phosphatidate, n-C16:1)
   H2O + 1,2-dihexadec-9-enoyl-sn-glycerol 3-phosphate -> 1-hexadec-9-enoyl-sn-glycerol 3-phosphate + H+ + Hexadecenoate (n-C16:1)  (cytosol)
   Genes: g.240294.CDS.3884

179. Lysophospholipase L1 (2-acylglycerophosphotidate, n-C16:1)
   1-hexadec-9-enoyl-sn-glycerol 3-phosphate + H2O -> Glycerol 3-phosphate + H+ + Hexadecenoate (n-C16:1)  (cytosol)
   Genes: g.240294.CDS.3015

180. Phosphatidylserine syntase (n-C16:1), EC 2.7.8.8
   CDP-1,2-dihexadec-9-enoylglycerol + L-serine -> CMP + H+ + phosphatidylserine (dihexadec-9-enoyl, n-C16:1)  (cytosol)
   Genes: g.240294.CDS.4793

181. Phosphatidylserine decarboxylase (n-C16:1), EC 4.1.1.65
   H+ + phosphatidylserine (dihexadec-9-enoyl, n-C16:1) -> CO2 + phosphatidylethanolamine (dihexadec-9enoyl, n-C16:1)  (cytosol)
   Genes: g.240294.CDS.4540

182. Phospholipase A1 (phosphatidylethanolamine, n-C16:1)
   H2O + phosphatidylethanolamine (dihexadec-9enoyl, n-C16:1) -> 2-Acyl-sn-glycero-3-phosphoethanolamine (n-C16:1) + H+ + Hexadecenoate (n-C16:1)  (cytosol)
   Genes: g.240294.CDS.3884

183. Lysophospholipase L2 (2-acylglycerophosphoethanolamine, n-C16:1)
   2-Acyl-sn-glycero-3-phosphoethanolamine (n-C16:1) + H2O -> sn-Glycero-3-phosphoethanolamine + H+ + Hexadecenoate (n-C16:1)  (cytosol)
   Genes: g.240294.CDS.3015

184. Phospholipase A2 (phosphatidylethanolamine, n-C16:1)
   H2O + phosphatidylethanolamine (dihexadec-9enoyl, n-C16:1) -> 1-Acyl-sn-glycero-3-phosphoethanolamine (n-C16:1) + H+ + Hexadecenoate (n-C16:1)  (cytosol)
   Genes: g.240294.CDS.3884

185. Lysophospholipase L1 (2-acylglycerophosphoethanolamine, n-C16:1)
   1-Acyl-sn-glycero-3-phosphoethanolamine (n-C16:1) + H2O -> sn-Glycero-3-phosphoethanolamine + H+ + Hexadecenoate (n-C16:1)  (cytosol)
   Genes: g.240294.CDS.3015

186. Phospholipase A2 (phosphatidate, n-C16:0)
   H2O + 1,2-dihexadecanoyl-sn-glycerol 3-phosphate -> 1-hexadecanoyl-sn-glycerol 3-phosphate + H+ + Hexadecanoate (n-C16:0)  (cytosol)
   Genes: g.240294.CDS.3884

187. 1-hexadecanoyl-sn-glycerol 3-phosphate O-acyltransferase (n-C16:0), EC 2.3.1.51
   1-hexadecanoyl-sn-glycerol 3-phosphate + Palmitoyl-ACP (n-C16:0ACP) -> acyl carrier protein + 1,2-dihexadecanoyl-sn-glycerol 3-phosphate  (cytosol)
   Genes: g.240294.CDS.1429 or g.240294.CDS.2590

188. Lysophospholipase L1 (2-acylglycerophosphotidate, n-C16:0)
   1-hexadecanoyl-sn-glycerol 3-phosphate + H2O -> Glycerol 3-phosphate + H+ + Hexadecanoate (n-C16:0)  (cytosol)
   Genes: g.240294.CDS.3015

189. Phosphatidylserine syntase (n-C16:0), EC 2.7.8.8
   CDP-1,2-dihexadecanoylglycerol + L-serine -> CMP + H+ + phosphatidylserine (dihexadecanoyl, n-C16:0)  (cytosol)
   Genes: g.240294.CDS.4793

190. Phosphatidylserine decarboxylase (n-C16:0), EC 4.1.1.65
   H+ + phosphatidylserine (dihexadecanoyl, n-C16:0) -> CO2 + phosphatidylethanolamine (dihexadecanoyl, n-C16:0)  (cytosol)
   Genes: g.240294.CDS.4540

191. Phospholipase A1 (phosphatidylethanolamine, n-C16:0), EC 3.1.1.32
   H2O + phosphatidylethanolamine (dihexadecanoyl, n-C16:0) -> 2-Acyl-sn-glycero-3-phosphoethanolamine (n-C16:0) + H+ + Hexadecanoate (n-C16:0)  (cytosol)
   Genes: g.240294.CDS.3884

192. Lysophospholipase L2 (2-acylglycerophosphoethanolamine, n-C16:0), EC 3.1.1.5
   2-Acyl-sn-glycero-3-phosphoethanolamine (n-C16:0) + H2O -> sn-Glycero-3-phosphoethanolamine + H+ + Hexadecanoate (n-C16:0)  (cytosol)
   Genes: g.240294.CDS.3015

193. Phospholipase A2 (phosphatidylethanolamine, n-C16:0)
   H2O + phosphatidylethanolamine (dihexadecanoyl, n-C16:0) -> 1-Acyl-sn-glycero-3-phosphoethanolamine (n-C16:0) + H+ + Hexadecanoate (n-C16:0)  (cytosol)
   Genes: g.240294.CDS.3884

194. Lysophospholipase L1 (2-acylglycerophosphoethanolamine, n-C16:0)
   1-Acyl-sn-glycero-3-phosphoethanolamine (n-C16:0) + H2O -> sn-Glycero-3-phosphoethanolamine + H+ + Hexadecanoate (n-C16:0)  (cytosol)
   Genes: g.240294.CDS.3015

195. Phospholipase A2 (phosphatidate, n-C14:1)
   H2O + 1,2-ditetradec-7-enoyl-sn-glycerol 3-phosphate -> 1-tetradec-7-enoyl-sn-glycerol 3-phosphate + H+ + tetradecenoate (n-C14:1)  (cytosol)
   Genes: g.240294.CDS.3884

196. Lysophospholipase L1 (2-acylglycerophosphotidate, n-C14:1)
   1-tetradec-7-enoyl-sn-glycerol 3-phosphate + H2O -> Glycerol 3-phosphate + H+ + tetradecenoate (n-C14:1)  (cytosol)
   Genes: g.240294.CDS.3015

197. Phosphatidylserine syntase (n-C14:1)
   CDP-1,2-ditetradec-7-enoylglycerol + L-serine -> CMP + H+ + phosphatidylserine (ditetradec-7-enoyl, n-C14:1)  (cytosol)
   Genes: g.240294.CDS.4793

198. Phosphatidylserine decarboxylase (n-C14:1)
   H+ + phosphatidylserine (ditetradec-7-enoyl, n-C14:1) -> CO2 + phosphatidylethanolamine (ditetradec-7-enoyl, n-C14:1)  (cytosol)
   Genes: g.240294.CDS.4540

199. Phospholipase A1 (phosphatidylethanolamine, n-C14:1)
   H2O + phosphatidylethanolamine (ditetradec-7-enoyl, n-C14:1) -> 2-Acyl-sn-glycero-3-phosphoethanolamine (n-C14:1) + H+ + tetradecenoate (n-C14:1)  (cytosol)
   Genes: g.240294.CDS.3884

200. Lysophospholipase L2 (2-acylglycerophosphoethanolamine, n-C14:1)
   2-Acyl-sn-glycero-3-phosphoethanolamine (n-C14:1) + H2O -> sn-Glycero-3-phosphoethanolamine + H+ + tetradecenoate (n-C14:1)  (cytosol)
   Genes: g.240294.CDS.3015

201. Phospholipase A2 (phosphatidylethanolamine, n-C14:1)
   H2O + phosphatidylethanolamine (ditetradec-7-enoyl, n-C14:1) -> 1-Acyl-sn-glycero-3-phosphoethanolamine (n-C14:1) + H+ + tetradecenoate (n-C14:1)  (cytosol)
   Genes: g.240294.CDS.3884

202. Lysophospholipase L1 (2-acylglycerophosphoethanolamine, n-C14:1)
   1-Acyl-sn-glycero-3-phosphoethanolamine (n-C14:1) + H2O -> sn-Glycero-3-phosphoethanolamine + H+ + tetradecenoate (n-C14:1)  (cytosol)
   Genes: g.240294.CDS.3015

203. Phospholipase A2 (phosphatidate, n-C12:0)
   H2O + 1,2-didodecanoyl-sn-glycerol 3-phosphate -> 1-acyl-sn-glycerol 3-phosphate(2-) + laurate + H+  (cytosol)
   Genes: g.240294.CDS.3884

204. Lysophospholipase L1 (2-acylglycerophosphotidate, n-C12:0)
   1-acyl-sn-glycerol 3-phosphate(2-) + H2O -> laurate + Glycerol 3-phosphate + H+  (cytosol)
   Genes: g.240294.CDS.3015

205. Phosphatidylserine syntase (n-C12:0), EC 2.7.8.8
   CDP-1,2-didodecanoylglycerol + L-serine -> CMP + H+ + phosphatidylserine (didodecanoyl, n-C12:0)  (cytosol)
   Genes: g.240294.CDS.4793

206. Phosphatidylserine decarboxylase (n-C12:0), EC 4.1.1.65
   H+ + phosphatidylserine (didodecanoyl, n-C12:0) -> CO2 + phosphatidylethanolamine (didodecanoyl, n-C12:0)  (cytosol)
   Genes: g.240294.CDS.4540

207. Phospholipase A1 (phosphatidylethanolamine, n-C12:0)
   H2O + phosphatidylethanolamine (didodecanoyl, n-C12:0) -> 2-Acyl-sn-glycero-3-phosphoethanolamine (n-C12:0) + laurate + H+  (cytosol)
   Genes: g.240294.CDS.3884

208. Lysophospholipase L2 (2-acylglycerophosphoethanolamine, n-C12:0)
   2-Acyl-sn-glycero-3-phosphoethanolamine (n-C12:0) + H2O -> laurate + sn-Glycero-3-phosphoethanolamine + H+  (cytosol)
   Genes: g.240294.CDS.3015

209. Phospholipase A2 (phosphatidylethanolamine, n-C12:0)
   H2O + phosphatidylethanolamine (didodecanoyl, n-C12:0) -> 1-Acyl-sn-glycero-3-phosphoethanolamine (n-C12:0) + laurate + H+  (cytosol)
   Genes: g.240294.CDS.3884

210. Lysophospholipase L1 (2-acylglycerophosphoethanolamine, n-C12:0)
   1-Acyl-sn-glycero-3-phosphoethanolamine (n-C12:0) + H2O -> laurate + sn-Glycero-3-phosphoethanolamine + H+  (cytosol)
   Genes: g.240294.CDS.3015

211. Phosphatidylserine syntase (n-C14:0)
   CDP-1,2-ditetradecanoylglycerol + L-serine -> CMP + H+ + phosphatidylserine (ditetradecanoyl, n-C14:0)  (cytosol)
   Genes: g.240294.CDS.4793

212. Phosphatidylserine decarboxylase (n-C14:0)
   H+ + phosphatidylserine (ditetradecanoyl, n-C14:0) -> CO2 + phosphatidylethanolamine (ditetradecanoyl, n-C14:0)  (cytosol)
   Genes: g.240294.CDS.4540

213. Phospholipase A1 (phosphatidylethanolamine, n-C14:0)
   H2O + phosphatidylethanolamine (ditetradecanoyl, n-C14:0) -> 2-Acyl-sn-glycero-3-phosphoethanolamine (n-C14:0) + H+ + tetradecanoate (n-C14:0)  (cytosol)
   Genes: g.240294.CDS.3884

214. Lysophospholipase L2 (2-acylglycerophosphoethanolamine, n-C14:0)
   2-Acyl-sn-glycero-3-phosphoethanolamine (n-C14:0) + H2O -> sn-Glycero-3-phosphoethanolamine + H+ + tetradecanoate (n-C14:0)  (cytosol)
   Genes: g.240294.CDS.3015

215. Phospholipase A2 (phosphatidylethanolamine, n-C14:0)
   H2O + phosphatidylethanolamine (ditetradecanoyl, n-C14:0) -> 1-Acyl-sn-glycero-3-phosphoethanolamine (n-C14:0) + H+ + tetradecanoate (n-C14:0)  (cytosol)
   Genes: g.240294.CDS.3884

216. Lysophospholipase L1 (2-acylglycerophosphoethanolamine, n-C14:0)
   1-Acyl-sn-glycero-3-phosphoethanolamine (n-C14:0) + H2O -> sn-Glycero-3-phosphoethanolamine + H+ + tetradecanoate (n-C14:0)  (cytosol)
   Genes: g.240294.CDS.3015

217. diacylglycerol kinase (n-C12:0)
   1,2-Diacyl-sn-glycerol (didodecanoyl, n-C12:0) + ATP -> ADP + H+ + 1,2-didodecanoyl-sn-glycerol 3-phosphate  (cytosol)
   Genes: g.240294.CDS.64

218. diacylglycerol kinase (n-C14:0)
   1,2-Diacyl-sn-glycerol (ditetradecanoyl, n-C14:0) + ATP -> ADP + H+ + 1,2-ditetradecanoyl-sn-glycerol 3-phosphate  (cytosol)
   Genes: g.240294.CDS.64

219. diacylglycerol kinase (n-C14:1)
   1,2-Diacyl-sn-glycerol (ditetradec-7-enoyl, n-C14:1) + ATP -> ADP + H+ + 1,2-ditetradec-7-enoyl-sn-glycerol 3-phosphate  (cytosol)
   Genes: g.240294.CDS.64

220. diacylglycerol kinase (n-C16:0), EC 2.7.1.107
   1,2-Diacyl-sn-glycerol (dihexadecanoyl, n-C16:0) + ATP -> ADP + H+ + 1,2-dihexadecanoyl-sn-glycerol 3-phosphate  (cytosol)
   Genes: g.240294.CDS.64

221. diacylglycerol kinase (n-C16:1)
   1,2-Diacyl-sn-glycerol (dihexadec-9-enoyl, n-C16:1) + ATP -> ADP + H+ + 1,2-dihexadec-9-enoyl-sn-glycerol 3-phosphate  (cytosol)
   Genes: g.240294.CDS.64

222. diacylglycerol kinase (n-C18:0)
   1,2-Diacyl-sn-glycerol (dioctadecanoyl, n-C18:0) + ATP -> ADP + H+ + 1,2-dioctadecanoyl-sn-glycerol 3-phosphate  (cytosol)
   Genes: g.240294.CDS.64

223. diacylglycerol kinase (n-C18:1)
   1,2-Diacyl-sn-glycerol (dioctadec-11-enoyl, n-C18:1) + ATP -> ADP + H+ + 1,2-dioctadec-11-enoyl-sn-glycerol 3-phosphate  (cytosol)
   Genes: g.240294.CDS.64

224. Glycerophosphodiester Phosphodiesterase (Glycerophosphocholine), EC 3.1.4.2, 3.1.4.46
   sn-Glycero-3-phosphocholine + H2O -> Choline + Glycerol 3-phosphate + H+  (cytosol)
   Genes: g.240294.CDS.764 or g.240294.CDS.2930

225. anteisoheptadecanoyl-Diacylglycerol kinase
   1,2-Dianteisoheptadecanoyl-sn-glycerol + ATP -> ADP + H+ + 1,2-dianteisoheptadecanoyl-sn-glycerol 3-phosphate (14-methyl-hexadecanoyl, anteiso-C17)  (cytosol)
   Genes: g.240294.CDS.64

226. anteisopentadecanoyl-Diacylglycerol kinase
   1,2-Dianteisopentadecanoyl-sn-glycerol + ATP -> ADP + H+ + 1,2-dianteisopentadecanoyl-sn-glycerol 3-phosphate (12-methyl-tetradecanoyl, anteiso-C15)  (cytosol)
   Genes: g.240294.CDS.64

227. isoheptadecanoyl-Diacylglycerol kinase
   1,2-Diisoheptadecanoyl-sn-glycerol + ATP -> ADP + H+ + 1,2-diisoheptadecanoyl-sn-glycerol 3-phosphate (15-methyl-hexadecanoyl, iso-C17)  (cytosol)
   Genes: g.240294.CDS.64

228. isohexadecanoyl-Diacylglycerol kinase
   1,2-Diisohexadecanoyl-sn-glycerol + ATP -> ADP + H+ + 1,2-diisohexadecanoyl-sn-glycerol 3-phosphate (14-methyl-pentadecanoyl, iso-C16)  (cytosol)
   Genes: g.240294.CDS.64

229. isopentadecanoyl-Diacylglycerol kinase
   1,2-Diisopentadecanoyl-sn-glycerol + ATP -> ADP + H+ + 1,2-diisopentadecanoyl-sn-glycerol 3-phosphate (13-methyl-tetradecanoyl, iso-C15)  (cytosol)
   Genes: g.240294.CDS.64

230. isotetradecanoyl-Diacylglycerol kinase
   1,2-Diisotetradecanoyl-sn-glycerol + ATP -> ADP + H+ + 1,2-diisotetradecanoyl-sn-glycerol 3-phosphate (12-methyl-tridecanoyl, iso-C14)  (cytosol)
   Genes: g.240294.CDS.64

231. Lysophospholipase L2 (2-acylglycerophosphoethanolamine, n-C18:0), EC 3.1.1.5
   2-Acyl-sn-glycero-3-phosphoethanolamine (n-C18:0) + H2O -> sn-Glycero-3-phosphoethanolamine + H+ + octadecanoate (n-C18:0)  (cytosol)
   Genes: g.240294.CDS.3015

232. Phosphoethanolamine Cytidyltransferase, EC 2.7.7.14
   CTP + O-phosphonatoethanaminium(1-) + H+ -> CDP-ethanolamine(1-) + Diphosphate  (cytosol)
   Genes: g.240294.CDS.2134

Subsystem: Glycerophospholipid metabolism